Model Exported from COBRA Toolbox (computer-aided-biotech/iMN22HE): Citric Acid Cycle
Organism: an organism or community that the file does not name
5 reactions and 10 genes.
The model file names no subsystems; reactions are grouped by the subsystem or pathway that their identifiers have in BiGG, VMH, KEGG or MetaCyc, so a group may be only a fragment of its pathway.

1. citrate hydro-lyase (cis-aconitate-forming), EC 4.2.1.3
   Isocitrate ⇌ cis-Aconitate + H2O  (cytosol)
   Genes: G_ANME2D_RS11055 or G_ANME2D_RS10930

2. citrate hydro-lyase (cis-aconitate-forming), EC 4.2.1.3
   Citrate ⇌ cis-Aconitate + H2O  (cytosol)
   Genes: G_ANME2D_RS11055 or G_ANME2D_RS10930

3. citrate synthase, EC 2.3.3.1
   Acetyl-CoA + H2O + Oxaloacetate ⇌ Citrate + CoA + H+  (cytosol)
   Genes: G_ANME2D_RS10585 or G_ANME2D_RS10915 or G_ANME2D_RS04200 or G_ANME2D_RS15900 or G_ANME2D_RS06060

4. malate dehydrogenase, EC 1.1.1.37
   H+ + NADH + Oxaloacetate ⇌ L-Malate + NAD+  (cytosol)
   Genes: G_ANME2D_RS08275

5. 2 oxoglutarate synthase reversible, EC 1.2.7.3
   2-Oxoglutarate + CoA + 2 ferredoxin (oxidized) 2[4Fe-4S] ⇌ CO2 + 2 ferredoxin (reduced) 2[4Fe-4S] + H+ + Succinyl-CoA  (cytosol)
   Genes: G_ANME2D_RS01280 and G_ANME2D_RS01285